Pathway: Pyruvate metabolism - Granulibacter bethesdensis CGDNIH1
KEGG pathway gbe00620
Organism: Granulibacter bethesdensis CGDNIH1 (Prokaryotes > Bacteria > Alphaproteobacteria > Granulibacter)
Genes are placed on KEGG's reference pathway by orthology. The organism may not use every step.
Class: Metabolism > Carbohydrate metabolism

[Pyruvate oxidation, pyruvate => acetyl-CoA (module M00307, complete in this genome)]
(1) Pyruvate + Thiamin diphosphate => 2-(alpha-Hydroxyethyl)thiamine diphosphate. Pyruvate + Thiamin diphosphate <=> 2-(alpha-Hydroxyethyl)thiamine diphosphate + CO2 (R00014, EC 1.2.4.1). Catalysed by pyruvate dehydrogenase E1 component subunit alpha: GbCGDNIH1_1183; pyruvate dehydrogenase E1 component subunit beta: GbCGDNIH1_1184.
(2) 2-(alpha-Hydroxyethyl)thiamine diphosphate + Enzyme N6-(lipoyl)lysine <=> [Dihydrolipoyllysine-residue acetyltransferase] S-acetyldihydrolipoyllysine + Thiamin diphosphate (R03270, EC 1.2.4.1). Catalysed by pyruvate dehydrogenase E1 component subunit alpha: GbCGDNIH1_1183; pyruvate dehydrogenase E1 component subunit beta: GbCGDNIH1_1184.
(3) [Dihydrolipoyllysine-residue acetyltransferase] S-acetyldihydrolipoyllysine <=> Acetyl-CoA + Enzyme N6-(dihydrolipoyl)lysine. Acetyl-CoA + Enzyme N6-(dihydrolipoyl)lysine <=> CoA + [Dihydrolipoyllysine-residue acetyltransferase] S-acetyldihydrolipoyllysine (R02569, EC 2.3.1.12). Catalysed by pyruvate dehydrogenase E2 component (dihydrolipoyllysine-residue acetyltransferase): GbCGDNIH1_1185.
* Alternative to steps 1-3: Pyruvate => Acetyl-CoA. Pyruvate + CoA + NAD+ <=> Acetyl-CoA + CO2 + NADH + H+ (R00209, EC 1.2.1.104). Catalysed by pyruvate dehydrogenase E1 component subunit alpha: GbCGDNIH1_1183; pyruvate dehydrogenase E1 component subunit beta: GbCGDNIH1_1184; dihydrolipoyl dehydrogenase: GbCGDNIH1_1187, GbCGDNIH1_2066; pyruvate dehydrogenase E2 component (dihydrolipoyllysine-residue acetyltransferase): GbCGDNIH1_1185.
(4) Enzyme N6-(dihydrolipoyl)lysine <=> Enzyme N6-(lipoyl)lysine. Enzyme N6-(dihydrolipoyl)lysine + NAD+ <=> Enzyme N6-(lipoyl)lysine + NADH + H+ (R07618, EC 1.8.1.4). Catalysed by dihydrolipoyl dehydrogenase: GbCGDNIH1_1187, GbCGDNIH1_2066.

[CAM (Crassulacean acid metabolism), dark (module M00168, complete in this genome)]
(1) Phosphoenolpyruvate + CO2 => Oxaloacetate. Orthophosphate + Oxaloacetate <=> H2O + Phosphoenolpyruvate + CO2 (R00345, EC 4.1.1.31). Catalysed by phosphoenolpyruvate carboxylase: GbCGDNIH1_0054, GbCGDNIH1_1334.
(2) Oxaloacetate <=> (S)-Malate. (S)-Malate + NAD+ <=> Oxaloacetate + NADH + H+ (R00342, EC 1.1.1.37). Catalysed by malate dehydrogenase: GbCGDNIH1_2071.

[Further reactions]
* Pyruvate <=> Phosphoenolpyruvate. ATP + Pyruvate + Orthophosphate <=> AMP + Phosphoenolpyruvate + Diphosphate (R00206, EC 2.7.9.1). Catalysed by pyruvate, orthophosphate dikinase: GbCGDNIH1_2098.
* Phosphoenolpyruvate => Pyruvate. ATP + Pyruvate <=> ADP + Phosphoenolpyruvate (R00200, EC 2.7.1.40). Catalysed by pyruvate kinase: GbCGDNIH1_0363.
* Acetyl phosphate => Acetate. Acetyl phosphate + H2O <=> Acetate + Orthophosphate (R00317, EC 3.6.1.7). Catalysed by acylphosphatase: GbCGDNIH1_0585.
* Acetate <=> Acetyl adenylate. ATP + Acetate <=> Diphosphate + Acetyl adenylate (R00316, EC 6.2.1.1). Catalysed by acetyl-CoA synthetase: GbCGDNIH1_0265.
* Acetyl adenylate <=> Acetyl-CoA. Acetyl adenylate + CoA <=> AMP + Acetyl-CoA (R00236, EC 6.2.1.1). Catalysed by acetyl-CoA synthetase: GbCGDNIH1_0265.
* Acetyl-CoA => Acetoacetyl-CoA. 2 Acetyl-CoA <=> CoA + Acetoacetyl-CoA (R00238, EC 2.3.1.9). Catalysed by acetyl-CoA C-acetyltransferase: GbCGDNIH1_0447.
* Acetyl-CoA => (S)-Malate. (S)-Malate + CoA <=> Acetyl-CoA + H2O + Glyoxylate (R00472, EC 2.3.3.9). Catalysed by malate synthase: GbCGDNIH1_2371.
* (S)-Malate <=> Pyruvate. (S)-Malate + NAD+ <=> Pyruvate + CO2 + NADH + H+ (R00214, EC 1.1.1.38). Catalysed by malate dehydrogenase (oxaloacetate-decarboxylating): GbCGDNIH1_2016.
* Pyruvate => Acetate. Pyruvate + Ubiquinone + H2O <=> Acetate + Ubiquinol + CO2 (R03145, EC 1.2.5.1). Catalysed by pyruvate dehydrogenase (quinone): GbCGDNIH1_2349.
* Acetyl-CoA => Malonyl-CoA. ATP + Acetyl-CoA + HCO3- <=> ADP + Orthophosphate + Malonyl-CoA (R00742, EC 6.4.1.2). Catalysed by acetyl-CoA carboxylase, biotin carboxylase subunit: GbCGDNIH1_1957; acetyl-CoA carboxylase carboxyl transferase subunit alpha: GbCGDNIH1_0618; acetyl-CoA carboxylase carboxyl transferase subunit beta: GbCGDNIH1_2013; acetyl-CoA carboxylase biotin carboxyl carrier protein: GbCGDNIH1_1958.
* Acetyl-CoA => alpha-Isopropylmalate. alpha-Isopropylmalate + CoA <=> Acetyl-CoA + 3-Methyl-2-oxobutanoic acid + H2O (R01213, EC 2.3.3.13). Catalysed by 2-isopropylmalate synthase: GbCGDNIH1_1472.
* Phosphoenolpyruvate => Pyruvate. Nucleoside triphosphate + Pyruvate <=> NDP + Phosphoenolpyruvate (R02320, EC 2.7.1.40). Catalysed by pyruvate kinase: GbCGDNIH1_0363.
* (S)-Malate <=> Fumarate. (S)-Malate <=> Fumarate + H2O (R01082, EC 4.2.1.2). Catalysed by fumarate hydratase, class I: GbCGDNIH1_1807; fumarate hydratase, class II: GbCGDNIH1_1041.
* (S)-Malate <=> Oxaloacetate. (S)-Malate + FAD <=> Oxaloacetate + FADH2 (R01257, EC 1.1.5.4). Catalysed by malate dehydrogenase (quinone): GbCGDNIH1_1044.
* Ethanol <=> Acetaldehyde. Ethanol + NADP+ <=> Acetaldehyde + NADPH + H+ (R00746, EC 1.1.1.2). Catalysed by alcohol dehydrogenase (NADP+): GbCGDNIH1_2346.
* Acetaldehyde <=> Acetate. Acetaldehyde + NADP+ + H2O <=> Acetate + NADPH + H+ (R00711, EC 1.2.1.-). Catalysed by aldehyde dehydrogenase: GbCGDNIH1_1022.
* (R)-S-Lactoylglutathione => (R)-Lactate. (R)-S-Lactoylglutathione + H2O <=> Glutathione + (R)-Lactate (R01736, EC 3.1.2.6). Catalysed by hydroxyacylglutathione hydrolase: GbCGDNIH1_0453, GbCGDNIH1_0930.
* (R)-S-Lactoylglutathione <=> Methylglyoxal. (R)-S-Lactoylglutathione <=> Glutathione + Methylglyoxal (R02530, EC 4.4.1.5). Catalysed by lactoylglutathione lyase: GbCGDNIH1_0946, GbCGDNIH1_1231.
* Ethanol <=> Acetaldehyde. Ethanol + 2 Ferricytochrome cL <=> Acetaldehyde + 2 Ferrocytochrome cL + 2 H+ (R09127, EC 1.1.2.7). Catalysed by methanol dehydrogenase (cytochrome c) subunit 1: GbCGDNIH1_0344; methanol dehydrogenase (cytochrome c) subunit 2: GbCGDNIH1_0347.

[Compounds on the reference map, across all species]
Pyruvate; Acetyl-CoA; Acetate; Oxaloacetate; Succinate; Formate; Thiamin diphosphate; Phosphoenolpyruvate; Malonyl-CoA; Acetaldehyde; Fumarate; (S)-Malate; (S)-Lactate; Acetyl phosphate; (R)-Lactate; Acetoacetyl-CoA; (S)-Lactaldehyde; Ethanol; Methylglyoxal; (R)-Lactaldehyde; (R)-2-Hydroxybutane-1,2,4-tricarboxylate; (R)-2-Ethylmalate; alpha-Isopropylmalate; Acetylenedicarboxylate; (R)-S-Lactoylglutathione; 2-Hydroxyethylenedicarboxylate; 2-(alpha-Hydroxyethyl)thiamine diphosphate; Acetyl adenylate; 2-Propylmalate; Enzyme N6-(lipoyl)lysine; Enzyme N6-(dihydrolipoyl)lysine; [Dihydrolipoyllysine-residue acetyltransferase] S-acetyldihydrolipoyllysine

[Modules complete in this genome]
* CAM (Crassulacean acid metabolism), dark (M00168)
* Pyruvate oxidation, pyruvate => acetyl-CoA (M00307)

[Related pathways]
* Glycolysis / Gluconeogenesis; Citrate cycle (TCA cycle); Fatty acid biosynthesis; Alanine, aspartate and glutamate metabolism; Glycine, serine and threonine metabolism; Valine, leucine and isoleucine biosynthesis; Lysine biosynthesis; Glyoxylate and dicarboxylate metabolism; Propanoate metabolism; Butanoate metabolism; Nicotinate and nicotinamide metabolism
